One subsystem of AGORA2 Bacillus halodurans C 125, a genome-scale metabolic model of Bacillus halodurans C 125, version 2.01: 11 reactions and 15 genes.

1. Alanine glyoxylate aminotransferase (irreversible), EC 2.6.1.44
   L-alanine + glyoxylate → Glycine + Pyruvate  (cytosol)
   Genes: g.598.peg.4151 and g.598.peg.4151

2. L-alanine dehydrogenase, EC 1.4.1.1
   L-alanine + Water + Nicotinamide adenine dinucleotide → proton + Nicotinamide adenine dinucleotide - reduced + Ammonium + Pyruvate  (cytosol)
   Genes: 272558.8.2434.peg or 272558.8.3308.peg

3. Alanine Racemase, EC 5.1.1.1
   L-alanine ⇌ D-alanine  (cytosol)
   Genes: 272558.8.549.peg

4. D-alanine--D-alanine ligase (EC 6.3.2.4)
   2 D-alanine + ATP → ADP + D-Alanyl-D-alanine + proton + hydrogenphosphate  (cytosol)

5. N-Acetyl-L-Aspartate Amidohydrolase, EC 3.5.1.15
   N-acetyl-L-aspartate(2-) + Water → Acetate + L-aspartate  (cytosol)
   Genes: g.598.peg.3911

6. Argininosuccinate Synthase, EC 6.3.4.5
   L-aspartate + ATP + L-citrulline → AMP + N(omega)-(L-Arginino)succinate + proton + Diphosphate  (cytosol)
   Genes: 272558.8.3318_23.peg

7. Argininosuccinate Lyase, EC 4.3.2.1
   N(omega)-(L-Arginino)succinate ⇌ L-arginine + Fumarate  (cytosol)
   Genes: 272558.8.3317_26.peg or 272558.8.658_25.peg

8. Asparagine Synthase (Glutamine-Hydrolysing), EC 6.3.5.4
   L-aspartate + ATP + L-glutamine + Water → AMP + L-asparagine + L-glutamate + proton + Diphosphate  (cytosol)
   Genes: 272558.8.1569_14.peg

9. L-Asparagine Amidohydrolase / Cyanoamino Acid Metabolism / Nitrogen Metabolism Ec:3.5.1.1 Ec:3.5.1.38
   L-asparagine + Water → L-aspartate + Ammonium  (cytosol)
   Genes: 272558.8.1694_15.peg

10. L-aspartase, EC 4.3.1.1
   L-aspartate → Fumarate + Ammonium  (cytosol)
   Genes: 272558.1.peg.1500 or 272558.1.peg.2400 or 272558.1.peg.3096

11. Aspartate Transaminase, EC 2.6.1.1
   2-Oxoglutarate + L-aspartate ⇌ L-glutamate + Oxaloacetate  (cytosol)
   Genes: 272558.8.1769.peg or 272558.8.2290.peg

Genes: g.598.peg.4151, 272558.8.2434.peg, 272558.8.3308.peg, 272558.8.549.peg, 272558.8.3317_26.peg, 272558.8.658_25.peg, 272558.8.3318_23.peg, 272558.8.1569_14.peg, 272558.1.peg.1500, 272558.1.peg.2400, 272558.1.peg.3096, 272558.8.1769.peg, 272558.8.2290.peg, g.598.peg.3911, 272558.8.1694_15.peg

Subsystem: Alanine and aspartate metabolism